Inositol phosphate metabolism in Homo sapiens
Subsystem of blankName (saracardoso/Metabolic_Models), a genome-scale metabolic model of Homo sapiens. It holds 87 reactions and 108 genes.

1. MAR07654, EC 2.7.4.21
   5-pp-inspP5 + H2O → H+ + myo-inositol-hexakisphosphate + Pi  (nucleus)
   Genes: IP6K2 or PPIP5K2 or IP6K3 or PPIP5K1 or IP6K1 Closed in the default model.

2. MAR08800, EC 2.7.1.151
   1D-myo-inositol-1,3,4,6-tetrakisphosphate + ATP → 1D-myo-inositol-1,3,4,5,6-pentakisphosphate + ADP + H+  (nucleus)
   Genes: IPMK Closed in the default model.

3. MAR08836, EC 2.7.4.21
   1D-myo-inositol-bisdiphosphate-tetrakisphosphate + 2 H2O → 1D-myo-inositol-1,3,4,5,6-pentakisphosphate + H+ + Pi + PPi  (nucleus)
   Genes: IP6K2 or PPIP5K2 or IP6K3 or PPIP5K1 or IP6K1 Closed in the default model.

4. MAR00663, EC 3.1.4.11
   H2O + PI pool → 1,2-diacylglycerol-LD-PI pool + H+ + inositol-1-phosphate  (cytosol)
   Genes: PLCB4 or PLCH1 or PLCD4 or PLCL1 or PLCG1 or PLCB2 or PLCE1 or PLCZ1 or PLCH2 or PLCB3 or PLCL2 or PLCD3 or PLCB1 or PLCD1 or PLCG2 or PLCXD2
   Evidence: PMID 11509606, 7356635 Closed in the default model.

5. MAR04308, EC 5.5.1.4
   inositol-1-phosphate → glucose-6-phosphate  (cytosol)
   Genes: ISYNA1
   Evidence: PMID 12941308

6. MAR06572, EC 5.5.1.4
   glucose-6-phosphate → 1D-myo-inositol-3-phosphate  (cytosol)
   Genes: ISYNA1

7. MAR06571, EC 3.1.3.25
   1D-myo-inositol-3-phosphate + H2O → inositol + Pi  (cytosol)
   Genes: BPNT2 or IMPA1 or IMPA2

8. MAR06539, EC 1.13.99.1
   inositol + O2 → glucuronate + H+ + H2O  (cytosol)
   Genes: MIOX
   Evidence: PMID 15504367, 2226462, 6822903 Closed in the default model.

9. MAR06540, EC 3.1.3.25
   H2O + inositol-1-phosphate → inositol + Pi  (cytosol)
   Genes: BPNT2 or IMPA1 or IMPA2
   Evidence: PMID 1319157, 2829849, 2906139, 2999094 Closed in the default model.

10. MAR06542, EC 2.7.1.137
   ATP + PI pool → 1-phosphatidyl-1D-myo-inositol-3-phosphate + ADP + H+  (cytosol)
   Genes: PIK3C3 Closed in the default model.

11. MAR06543, EC 3.1.3.64
   1-phosphatidyl-1D-myo-inositol-3-phosphate + H2O → PI pool + Pi  (cytosol)
   Genes: MTMR12 or MTM1
   Evidence: PMID 7556092 Closed in the default model.

12. MAR06546, EC 2.7.1.67
   ATP + PI pool → 1-phosphatidyl-1D-myo-inositol-4-phosphate + ADP + H+  (cytosol)
   Genes: PI4K2B or PI4KB or PI4K2A or PI4KA
   Evidence: PMID 7556092

13. MAR06547, EC 3.1.3.-
   1-phosphatidyl-1D-myo-inositol-4-phosphate + H2O → PI pool + Pi  (cytosol)
   Genes: MTMR7 or PHPT1 or MTMR1 or MTMR2 or MTMR8 or TNS2 or NT5DC3 or FIG4 or PLPPR5 or NT5C or SGPP1 or CTDSPL2 or PTPRQ or MTMR6 or DUSP11 or PTPDC1 or PLPP7 or SGPP2 or MTMR14 or INPPL1 or PMPCA or INPP5F or NT5M or PLPP6 or SACM1L or MDP1
   Evidence: PMID 7556092 Closed in the default model.

14. MAR06579, EC 2.7.1.68
   ATP + PI pool → 1-phosphatidyl-1D-myo-inositol-5-phosphate + ADP + H+  (cytosol)
   Genes: PIP5K1B or PIP5K1A or PIP5KL1 or PIP5K1C
   Evidence: PMID 9211928, 10231032, 11493657, 10358929 Closed in the default model.

15. MAR06554, EC 2.7.1.149
   1-phosphatidyl-1D-myo-inositol-5-phosphate + ATP → ADP + H+ + phosphatidylinositol-4,5-bisphosphate  (cytosol)
   Genes: PIP4K2A or PIP4K2C or PIP4K2B
   Evidence: PMID 9356448, 7567999, 11756679, 9295334, 7567999, 11756679, 9356448, 7556092 Closed in the default model.

16. MAR06552, EC 3.1.3.36
   H2O + phosphatidylinositol-4,5-bisphosphate → 1-phosphatidyl-1D-myo-inositol-4-phosphate + Pi  (cytosol)
   Genes: SYNJ2 or OCRL or INPP5E or SYNJ1 or INPP5B Closed in the default model.

17. MAR06548, EC 2.7.1.154
   1-phosphatidyl-1D-myo-inositol-4-phosphate + ATP → 1-phosphatidyl-1D-myo-inositol-3,4-bisphosphate + ADP + H+  (cytosol)
   Genes: (PIK3C2A and PIK3C2B) or PIK3C2G or PIK3R5 Closed in the default model.

18. MAR06549, EC 3.1.3.66
   1-phosphatidyl-1D-myo-inositol-3,4-bisphosphate + H2O → 1-phosphatidyl-1D-myo-inositol-3-phosphate + Pi  (cytosol)
   Genes: INPP4A or INPP4B Closed in the default model.

19. MAR06544, EC 2.7.1.150
   1-phosphatidyl-1D-myo-inositol-3-phosphate + ATP → 1-phosphatidyl-myo-inositol-3,5-bisphosphate + ADP + H+  (cytosol)
   Genes: PIKFYVE
   Evidence: PMID 9211928, 10231032, 11493657, 10358929 Closed in the default model.

20. MAR06545, EC 3.1.3.-
   1-phosphatidyl-myo-inositol-3,5-bisphosphate + H2O → 1-phosphatidyl-1D-myo-inositol-3-phosphate + Pi  (cytosol)
   Genes: MTMR7 or PHPT1 or MTMR1 or MTMR2 or MTMR8 or TNS2 or NT5DC3 or FIG4 or PLPPR5 or NT5C or SGPP1 or CTDSPL2 or PTPRQ or MTMR6 or DUSP11 or PTPDC1 or PLPP7 or SGPP2 or MTMR14 or INPPL1 or PMPCA or INPP5F or ASB12 or NT5M or PLPP6 or SACM1L or MDP1 Closed in the default model.

21. MAR08813, EC 2.7.1.68
   1-phosphatidyl-1D-myo-inositol-3-phosphate + ATP → 1-phosphatidyl-1D-myo-inositol-3,4-bisphosphate + ADP + H+  (cytosol)
   Genes: PIP5K1B or PIP5K1A or PIP5KL1 or PIP5K1C Closed in the default model.

22. MAR06550, EC 3.1.3.67
   1-phosphatidyl-1D-myo-inositol-3,4-bisphosphate + H2O → 1-phosphatidyl-1D-myo-inositol-4-phosphate + Pi  (cytosol)
   Genes: TPTE2 or PTEN Closed in the default model.

23. MAR06551, EC 2.7.1.68
   1-phosphatidyl-1D-myo-inositol-4-phosphate + ATP → ADP + H+ + phosphatidylinositol-4,5-bisphosphate  (cytosol)
   Genes: PIP5K1B or PIP5K1A or PIP5KL1 or PIP5K1C

24. MAR06553, EC 3.1.3.78
   H2O + phosphatidylinositol-4,5-bisphosphate → 1-phosphatidyl-1D-myo-inositol-5-phosphate + Pi  (cytosol)
   Genes: PIP4P2 or PIP4P1 Closed in the default model.

25. MAR06583, EC 3.1.3.67
   1-phosphatidyl-1D-myo-inositol-5-phosphate + H2O → PI pool + Pi  (cytosol)
   Genes: TPTE2 or PTEN
   Evidence: PMID 7556092, 9367831 Closed in the default model.

26. MAR06587, EC 2.7.1.137
   1-phosphatidyl-1D-myo-inositol-5-phosphate + ATP → 1-phosphatidyl-myo-inositol-3,5-bisphosphate + ADP + H+  (cytosol)
   Genes: PIK3C3
   Evidence: PMID 9211928, 9043658, 11493657, 10358929 Closed in the default model.

27. MAR08824, EC 2.7.1.137
   1-phosphatidyl-1D-myo-inositol-5-phosphate + ATP → ADP + H+ + phosphatidylinositol-3,5-bisphosphate  (cytosol)
   Genes: PIK3C3 Closed in the default model.

28. MAR06591, EC 3.1.3.-
   H2O + phosphatidylinositol-3,5-bisphosphate → 1-phosphatidyl-1D-myo-inositol-5-phosphate + Pi  (cytosol)
   Genes: MTMR7 or PHPT1 or MTMR1 or MTMR2 or MTMR8 or TNS2 or NT5DC3 or FIG4 or PLPPR5 or NT5C or SGPP1 or CTDSPL2 or PTPRQ or MTMR6 or DUSP11 or PTPDC1 or PLPP7 or SGPP2 or MTMR14 or INPPL1 or PMPCA or INPP5F or NT5M or PLPP6 or SACM1L or MDP1
   Evidence: PMID 7556092 Closed in the default model.

29. MAR06595, EC 2.7.1.68
   ATP + phosphatidylinositol-3,5-bisphosphate → ADP + H+ + phosphatidylinositol-3,4,5-trisphosphate  (cytosol)
   Genes: PIP5K1B or PIP5K1A or PIP5KL1 or PIP5K1C
   Evidence: PMID 9211928, 10231032, 11493657, 10358929 Closed in the default model.

30. MAR06556, EC 3.1.3.67
   H2O + phosphatidylinositol-3,4,5-trisphosphate → phosphatidylinositol-4,5-bisphosphate + Pi  (cytosol)
   Genes: TPTE2 or PTEN Closed in the default model.

31. MAR06555, EC 2.7.1.153
   ATP + phosphatidylinositol-4,5-bisphosphate → ADP + H+ + phosphatidylinositol-3,4,5-trisphosphate  (cytosol)
   Genes: (PIK3CA and PIK3R1) or PIK3CB or PIK3R2 or PIK3CG or PIK3R3 or HCST or PIK3R5 or PIK3CD or PIK3R6 Closed in the default model.

32. MAR06557, EC 3.1.3.-
   H2O + phosphatidylinositol-3,4,5-trisphosphate → 1-phosphatidyl-1D-myo-inositol-3,4-bisphosphate + Pi  (cytosol)
   Genes: MTMR7 or PHPT1 or MTMR1 or MTMR2 or MTMR8 or TNS2 or NT5DC3 or FIG4 or PLPPR5 or NT5C or SGPP1 or CTDSPL2 or PTPRQ or MTMR6 or DUSP11 or PTPDC1 or PLPP7 or SGPP2 or MTMR14 or INPPL1 or PMPCA or INPP5F or ASB12 or NT5M or PLPP6 or SACM1L or MDP1
   Evidence: PMID 7556092 Closed in the default model.

33. MAR06592, EC 2.7.1.68
   1-phosphatidyl-1D-myo-inositol-3,4-bisphosphate + ATP → ADP + H+ + phosphatidylinositol-3,4,5-trisphosphate  (cytosol)
   Genes: PIP5K1B or PIP5K1A or PIP5KL1 or PIP5K1C
   Evidence: PMID 9211928, 10231032, 11493657, 10358929 Closed in the default model.

34. MAR06558, EC 3.1.3.67
   H2O + phosphatidylinositol-3,4,5-trisphosphate → phosphatidylinositol-3,5-bisphosphate + Pi  (cytosol)
   Genes: TPTE2 or PTEN
   Evidence: PMID 7556092 Closed in the default model.

35. MAR06559, EC 3.1.4.11
   H2O + phosphatidylinositol-4,5-bisphosphate → 1,2-diacylglycerol-LD-PI pool + D-myo-inositol-1,4,5-trisphosphate + H+  (cytosol)
   Genes: PLCB4 or PLCH1 or PLCD4 or PLCL1 or PLCG1 or PLCB2 or PLCE1 or PLCZ1 or PLCH2 or PLCB3 or PLCL2 or PLCD3 or PLCB1 or PLCD1 or PLCG2 or PLCXD2

36. MAR06560, EC 3.1.3.56
   D-myo-inositol-1,4,5-trisphosphate + H2O → 1D-myo-inositol-1,4-bisphosphate + Pi  (cytosol)
   Genes: INPP5A or INPP5K or INPP5J Closed in the default model.

37. MAR06561, EC 3.1.3.57
   1D-myo-inositol-1,4-bisphosphate + H2O → 1D-myo-inositol-4-phosphate + Pi  (cytosol)
   Genes: INPP1

38. MAR06562, EC 3.1.3.25
   1D-myo-inositol-4-phosphate + H2O → inositol + Pi  (cytosol)
   Genes: BPNT2 or IMPA1 or IMPA2

39. MAR08806
   1D-myo-inositol-1,4-bisphosphate + H2O → inositol-1-phosphate + Pi  (cytosol) Closed in the default model.

40. MAR06563, EC 2.7.1.127
   ATP + D-myo-inositol-1,4,5-trisphosphate → 1D-myo-inositol-1,3,4,5-tetrakisphosphate + ADP + H+  (cytosol)
   Genes: ITPKC or ITPKA or ITPKB

41. MAR06564, EC 3.1.3.62
   1D-myo-inositol-1,3,4,5-tetrakisphosphate + H2O → D-myo-inositol-1,4,5-trisphosphate + Pi  (cytosol)
   Genes: MINPP1 Closed in the default model.

42. MAR06573, EC 2.7.1.151
   ATP + D-myo-inositol-1,4,5-trisphosphate → 1D-myo-inositol-1,4,5,6-tetrakisphosphate + ADP + H+  (cytosol)
   Genes: IPMK Closed in the default model.

43. MAR06574, EC 2.7.1.151
   1D-myo-inositol-1,4,5,6-tetrakisphosphate + ATP → 1D-myo-inositol-1,3,4,5,6-pentakisphosphate + ADP + H+  (cytosol)
   Genes: IPMK Closed in the default model.

44. MAR06576, EC 2.7.1.158
   1D-myo-inositol-1,3,4,5,6-pentakisphosphate + ATP → ADP + H+ + myo-inositol-hexakisphosphate  (cytosol)
   Genes: IPPK Closed in the default model.

45. MAR07652, EC 2.7.4.21
   ATP + myo-inositol-hexakisphosphate → 5-pp-inspP5 + ADP  (cytosol)
   Genes: IP6K2 or PPIP5K2 or IP6K3 or PPIP5K1 or IP6K1 Closed in the default model.

46. MAR07655, EC 3.6.1.52
   5-pp-inspP5 + H2O → H+ + myo-inositol-hexakisphosphate + Pi  (cytosol)
   Genes: NUDT10 or NUDT4 or NUDT11 or NUDT3 Closed in the default model.

47. MAR07656, EC 2.7.4.24
   5-pp-inspP5 + ATP → 1D-myo-inositol-bisdiphosphate-tetrakisphosphate + ADP  (cytosol)
   Genes: PPIP5K2 or PPIP5K1 Closed in the default model.

48. MAR08835, EC 2.7.4.21
   1D-myo-inositol-bisdiphosphate-tetrakisphosphate + 2 H2O → 1D-myo-inositol-1,3,4,5,6-pentakisphosphate + H+ + Pi + PPi  (cytosol)
   Genes: IP6K2 or PPIP5K2 or IP6K3 or PPIP5K1 or IP6K1 Closed in the default model.

49. MAR10067
   1D-myo-inositol-1,3,4,5,6-pentakisphosphate + H2O → 1D-myo-inositol-1,4,5,6-tetrakisphosphate + Pi  (cytosol)
   Genes: IPMK Closed in the default model.

50. MAR10068
   1D-myo-inositol-1,4,5,6-tetrakisphosphate + H2O → D-myo-inositol-1,4,5-trisphosphate + Pi  (cytosol) Closed in the default model.

51. MAR06565, EC 3.1.3.56, 3.1.3.86
   1D-myo-inositol-1,3,4,5-tetrakisphosphate + H2O → 1D-myo-inositol-1,3,4-trisphosphate + Pi  (cytosol)
   Genes: INPP5A or INPP5K or INPP5D or INPP5J

52. MAR06566, EC 2.7.1.159
   1D-myo-inositol-1,3,4-trisphosphate + ATP → 1D-myo-inositol-1,3,4,5-tetrakisphosphate + ADP + H+  (cytosol)
   Genes: ITPK1 Closed in the default model.

53. MAR06567, EC 2.7.1.159
   1D-myo-inositol-1,3,4-trisphosphate + ATP → 1D-myo-inositol-1,3,4,6-tetrakisphosphate + ADP + H+  (cytosol)
   Genes: ITPK1 Closed in the default model.

54. MAR06568, EC 2.7.1.140
   1D-myo-inositol-1,3,4,6-tetrakisphosphate + ATP → 1D-myo-inositol-1,3,4,5,6-pentakisphosphate + ADP + H+  (cytosol)
   Genes: IPMK Closed in the default model.

55. MAR06569, EC 3.1.3.57
   1D-myo-inositol-1,3,4-trisphosphate + H2O → 1D-myo-inositol-3,4-bisphosphate + Pi  (cytosol)
   Genes: INPP1

56. MAR06570, EC 3.1.3.66
   1D-myo-inositol-3,4-bisphosphate + H2O → 1D-myo-inositol-3-phosphate + Pi  (cytosol)
   Genes: INPP4A or INPP4B

57. MAR08801
   1D-myo-inositol-1,3,4-trisphosphate + H2O → inositol-1,3-bisphosphate + Pi  (cytosol) Closed in the default model.

58. MAR08802
   H2O + inositol-1,3-bisphosphate → inositol-1-phosphate + Pi  (cytosol)
   Genes: MTM1 Closed in the default model.

59. MAR08822, EC 3.1.4.11
   1-phosphatidyl-1D-myo-inositol-4-phosphate + H2O → 1,2-diacylglycerol-LD-PI pool + 1D-myo-inositol-1,4-bisphosphate + H+  (cytosol)
   Genes: PLCB4 or PLCH1 or PLCD4 or PLCL1 or PLCG1 or PLCB2 or PLCE1 or PLCZ1 or PLCH2 or PLCB3 or PLCL2 or PLCD3 or PLCB1 or PLCD1 or PLCG2 or PLCXD2

60. MAR08815, EC 2.7.1.68
   1-phosphatidyl-1D-myo-inositol-3-phosphate + ATP → ADP + H+ + phosphatidylinositol-3,5-bisphosphate  (cytosol)
   Genes: PIP5K1B or PIP5K1A or PIP5KL1 or PIP5K1C Closed in the default model.

61. MAR06580, EC 2.7.1.68
   ATP + PI pool → 1-phosphatidyl-1D-myo-inositol-5-phosphate + ADP + H+  (Golgi apparatus)
   Genes: PIP5K1B or PIP5K1A or PIP5KL1 or PIP5K1C
   Evidence: PMID 9211928, 10231032, 11493657, 10358929 Closed in the default model.

62. MAR06584, EC 3.1.3.67
   1-phosphatidyl-1D-myo-inositol-5-phosphate + H2O → PI pool + Pi  (Golgi apparatus)
   Genes: TPTE2 or PTEN
   Evidence: PMID 7556092, 9367831 Closed in the default model.

63. MAR06581, EC 2.7.1.68
   ATP + PI pool → 1-phosphatidyl-1D-myo-inositol-5-phosphate + ADP + H+  (endoplasmic reticulum)
   Genes: PIP5K1B or PIP5K1A or PIP5KL1 or PIP5K1C
   Evidence: PMID 9211928, 10231032, 11493657, 10358929 Closed in the default model.

64. MAR06585, EC 3.1.3.67
   1-phosphatidyl-1D-myo-inositol-5-phosphate + H2O → PI pool + Pi  (endoplasmic reticulum)
   Genes: TPTE2 or PTEN
   Evidence: PMID 7556092, 9367831 Closed in the default model.

65. MAR08799, EC 2.7.1.151
   1D-myo-inositol-1,3,4,5-tetrakisphosphate + ATP → 1D-myo-inositol-1,3,4,5,6-pentakisphosphate + ADP + H+  (nucleus)
   Genes: IPMK Closed in the default model.

66. MAR08803, EC 2.7.1.151
   1D-myo-inositol-1,4,5,6-tetrakisphosphate + ATP → 1D-myo-inositol-1,3,4,5,6-pentakisphosphate + ADP + H+  (nucleus)
   Genes: IPMK Closed in the default model.

67. MAR08804, EC 2.7.1.151
   ATP + D-myo-inositol-1,4,5-trisphosphate → 1D-myo-inositol-1,4,5,6-tetrakisphosphate + ADP + H+  (nucleus)
   Genes: IPMK Closed in the default model.

68. MAR08805, EC 2.7.1.151
   ATP + D-myo-inositol-1,4,5-trisphosphate → 1D-myo-inositol-1,3,4,5-tetrakisphosphate + ADP + H+  (nucleus)
   Genes: IPMK Closed in the default model.

69. MAR08807, EC 3.1.3.67
   H2O + phosphatidylinositol-3,4,5-trisphosphate → phosphatidylinositol-4,5-bisphosphate + Pi  (nucleus)
   Genes: PTEN

70. MAR08816
   ATP + phosphatidylinositol-4,5-bisphosphate → ADP + H+ + phosphatidylinositol-3,4,5-trisphosphate  (nucleus)
   Genes: PIK3CB or PIK3CG or PIK3CA or PIK3CD

71. MAR08808
   H2O + phosphatidylinositol-3,4,5-trisphosphate → 1-phosphatidyl-1D-myo-inositol-3,4-bisphosphate + Pi  (nucleus)
   Genes: INPPL1 or INPP5D Closed in the default model.

72. MAR08809
   1-phosphatidyl-1D-myo-inositol-3,4-bisphosphate + H2O → 1-phosphatidyl-1D-myo-inositol-4-phosphate + Pi  (nucleus)
   Genes: MTM1 Closed in the default model.

73. MAR08819
   1-phosphatidyl-1D-myo-inositol-4-phosphate + ATP → 1-phosphatidyl-1D-myo-inositol-3,4-bisphosphate + ADP + H+  (nucleus)
   Genes: (PIK3C2A and PIK3C2B) or PIK3C2G Closed in the default model.

74. MAR08810
   1-phosphatidyl-1D-myo-inositol-3,4-bisphosphate + H2O → 1-phosphatidyl-1D-myo-inositol-3-phosphate + Pi  (nucleus)
   Genes: INPP4A or INPP4B Closed in the default model.

75. MAR08812
   1-phosphatidyl-1D-myo-inositol-3-phosphate + H2O → PI pool + Pi  (nucleus)
   Genes: MTM1 Closed in the default model.

76. MAR08829
   ATP + PI pool → 1-phosphatidyl-1D-myo-inositol-3-phosphate + ADP + H+  (nucleus)
   Genes: PIK3C3 Closed in the default model.

77. MAR08814
   1-phosphatidyl-1D-myo-inositol-3-phosphate + ATP → 1-phosphatidyl-1D-myo-inositol-3,4-bisphosphate + ADP + H+  (nucleus)
   Genes: PIP5K1B or PIP5K1A or PIP5KL1 or PIP5K1C Closed in the default model.

78. MAR08811
   1-phosphatidyl-1D-myo-inositol-3,4-bisphosphate + ATP → ADP + H+ + phosphatidylinositol-3,4,5-trisphosphate  (nucleus)
   Genes: PIP5K1B or PIP5K1A or PIP5KL1 or PIP5K1C Closed in the default model.

79. MAR08830
   ATP + PI pool → 1-phosphatidyl-1D-myo-inositol-4-phosphate + ADP + H+  (nucleus)
   Genes: PI4K2B or PI4KB or PI4K2A or PI4KA Closed in the default model.

80. MAR08820
   1-phosphatidyl-1D-myo-inositol-4-phosphate + H2O → PI pool + Pi  (nucleus) Closed in the default model.

81. MAR08831
   ATP + PI pool → 1-phosphatidyl-1D-myo-inositol-5-phosphate + ADP + H+  (nucleus)
   Genes: PIP5K1B or PIP5K1A or PIP5KL1 or PIP5K1C Closed in the default model.

82. MAR08826
   1-phosphatidyl-1D-myo-inositol-5-phosphate + ATP → ADP + H+ + phosphatidylinositol-4,5-bisphosphate  (nucleus)
   Genes: PIP4K2A or PIP4K2C or PIP4K2B Closed in the default model.

83. MAR08817
   H2O + phosphatidylinositol-4,5-bisphosphate → 1-phosphatidyl-1D-myo-inositol-4-phosphate + Pi  (nucleus)
   Genes: SYNJ2 or OCRL or INPP5E or SYNJ1 or INPP5B Closed in the default model.

84. MAR08821
   1-phosphatidyl-1D-myo-inositol-4-phosphate + ATP → ADP + H+ + phosphatidylinositol-4,5-bisphosphate  (nucleus)
   Genes: PIP5K1B or PIP5K1A or PIP5KL1 or PIP5K1C Closed in the default model.

85. MAR08818, EC 3.1.4.11
   H2O + phosphatidylinositol-4,5-bisphosphate → D-myo-inositol-1,4,5-trisphosphate + H+ + 1,2-diacylglycerol-LD-PI pool  (nucleus)
   Genes: PLCB4 or PLCD4 or PLCG1 or PLCB2 or PLCE1 or PLCZ1 or PLCB3 or PLCD3 or PLCB1 or PLCD1 or PLCG2 Closed in the default model.

86. MAR08823, EC 3.1.4.11
   1-phosphatidyl-1D-myo-inositol-4-phosphate + H2O → 1D-myo-inositol-1,4-bisphosphate + H+ + 1,2-diacylglycerol-LD-PI pool  (nucleus)
   Genes: PLCB1 Closed in the default model.

87. MAR08833, EC 3.1.4.11
   H2O + PI pool → H+ + inositol-1-phosphate + 1,2-diacylglycerol-LD-PI pool  (nucleus)
   Genes: PLCB1 Closed in the default model.

Genes: PLCB4, PLCH1, PLCD4, PLCL1, PLCG1, PLCB2, PLCE1, PLCZ1, PLCH2, PLCB3, PLCL2, PLCD3, PLCB1, PLCD1, PLCG2, PLCXD2, ISYNA1, MIOX, BPNT2, IMPA1, IMPA2, PIK3C3, MTMR12, MTM1, PIKFYVE, MTMR7, PHPT1, MTMR1, MTMR2, MTMR8, TNS2, NT5DC3, FIG4, PLPPR5, NT5C, SGPP1, CTDSPL2, PTPRQ, MTMR6, DUSP11, PTPDC1, PLPP7, SGPP2, MTMR14, INPPL1, PMPCA, INPP5F, ASB12, NT5M, PLPP6, SACM1L, MDP1, PI4K2B, PI4KB, PI4K2A, PI4KA, PIK3C2A, PIK3C2B, PIK3C2G, PIK3R5, INPP4A, INPP4B, TPTE2, PTEN, PIP5K1B, PIP5K1A, PIP5KL1, PIP5K1C, SYNJ2, OCRL, INPP5E, SYNJ1, INPP5B, PIP4P2, PIP4P1, PIP4K2A, PIP4K2C, PIP4K2B, PIK3CA, PIK3R1, PIK3CB, PIK3R2, PIK3CG, PIK3R3, HCST, PIK3CD, PIK3R6, INPP5A, INPP5K, INPP5J, INPP1, ITPKC, ITPKA, ITPKB, MINPP1, INPP5D, ITPK1, IPMK, IPPK, IP6K2, PPIP5K2, IP6K3, PPIP5K1, IP6K1, NUDT10, NUDT4, NUDT11, NUDT3